One subsystem of Model Exported from COBRA Toolbox (emilpaulitz/PCM), a genome-scale metabolic model of Arabidopsis thaliana: 10 reactions and 5 genes.

- H2O, water + Glutamate + NAD+ + 0.414779 prot_Q9LV03 -> NADH + alpha-Ketoglutarate, 2-Oxoglutarate + H+, proton + Ammonia in the chloroplast. L-glutamate:NAD+ oxidoreductase (deaminating) (EC 1.4.1.14, 1.4.1.2, 1.4.1.3), encoded by GLT1. Imported from aragem model, gpr from Uniprot
- NADH + alpha-Ketoglutarate, 2-Oxoglutarate + H+, proton + Ammonia + 0.168154 prot_Q9LV03 -> H2O, water + Glutamate + NAD+ in the chloroplast. L-glutamate:NAD+ oxidoreductase (deaminating) (reversible) (EC 1.4.1.14, 1.4.1.2, 1.4.1.3), encoded by GLT1. Imported from aragem model, gpr from Uniprot
- Pyruvate + Glutamate + 0.122183 prot_F4I7I0 -> alpha-Ketoglutarate, 2-Oxoglutarate + L-Alanine in the chloroplast. L-alanine:2-oxoglutarate aminotransferase (reversible) (EC 2.6.1.2), encoded by AlaAT1.
- alpha-Ketoglutarate, 2-Oxoglutarate + L-Alanine + 0.0977467 prot_F4I7I0 -> Pyruvate + Glutamate in the chloroplast. L-alanine:2-oxoglutarate aminotransferase (EC 2.6.1.2), encoded by AlaAT1.
- Pyruvate + Glutamate + 0.108866 prot_Q9LR30 -> alpha-Ketoglutarate, 2-Oxoglutarate + L-Alanine in the chloroplast. L-alanine:2-oxoglutarate aminotransferase (reversible) (EC 2.6.1.2), encoded by GGT1.
- alpha-Ketoglutarate, 2-Oxoglutarate + L-Alanine + 0.0870931 prot_Q9LR30 -> Pyruvate + Glutamate in the chloroplast. L-alanine:2-oxoglutarate aminotransferase (EC 2.6.1.2), encoded by GGT1.
- Pyruvate + Glutamate + 0.109158 prot_Q9S7E9 -> alpha-Ketoglutarate, 2-Oxoglutarate + L-Alanine in the chloroplast. L-alanine:2-oxoglutarate aminotransferase (reversible) (EC 2.6.1.2), encoded by AOAT2.
- alpha-Ketoglutarate, 2-Oxoglutarate + L-Alanine + 0.0873268 prot_Q9S7E9 -> Pyruvate + Glutamate in the chloroplast. L-alanine:2-oxoglutarate aminotransferase (EC 2.6.1.2), encoded by AOAT2.
- Pyruvate + Glutamate + 0.12155 prot_Q9LDV4 -> alpha-Ketoglutarate, 2-Oxoglutarate + L-Alanine in the chloroplast. L-alanine:2-oxoglutarate aminotransferase (reversible) (EC 2.6.1.2), encoded by ALAAT2.
- alpha-Ketoglutarate, 2-Oxoglutarate + L-Alanine + 0.0972402 prot_Q9LDV4 -> Pyruvate + Glutamate in the chloroplast. L-alanine:2-oxoglutarate aminotransferase (EC 2.6.1.2), encoded by ALAAT2.

Subsystem: MetaCyc:L-alanine degradation II (to D-lactate)